One subsystem of output_pathwaytools_HS (PaulineGHG/aucomana), a genome-scale metabolic model of an organism or community that the file does not name: 5 reactions and 5 genes.

1. UDP-3-O-[3-hydroxymyristoyl] glucosamine N-acyltransferase
   a (3R)-3-hydroxydodecanoyl-[acp] + UDP-3-O-(3-hydroxydecanoyl)-α-D-glucosamine -> UDP-2-N-[(3R)-3-hydroxydodecanoyl]-3-O-[(3R)-3-hydroxydecanoyl]-α-D-glucosamine + a soluble [acyl-carrier protein] + H+  (cytosol)
   Genes: CP000802_1_0182

2. lipid-A-disaccharide synthase
   UDP-2-N-[(3R)-3-hydroxydodecanoyl]-3-O-[(3R)-3-hydroxydecanoyl]-α-D-glucosamine + lipid X (P. putida) -> lipid A disaccharide (P. putida) + UDP + H+  (cytosol)
   Genes: CP000802_1_0185

3. tetraacyldisaccharide 4'-kinase
   lipid A disaccharide (P. putida) + ATP -> lipid IVA (P. putida) + ADP + H+  (cytosol)
   Genes: CP000802_1_1018

4. UDP-2,3-diacylglucosamine hydrolase
   UDP-2-N-[(3R)-3-hydroxydodecanoyl]-3-O-[(3R)-3-hydroxydecanoyl]-α-D-glucosamine + H2O -> UMP + lipid X (P. putida) + 2 H+  (cytosol)
   Genes: CP000802_1_0599

5. acyl-[acyl-carrier-protein]-UDP-N- acetylglucosamine O-acyltransferase
   UDP-N-acetyl-α-D-glucosamine + a (3R)-3-hydroxydecanoyl-[acp] -> UDP-3-O-[(3R)-3-hydroxydecanoyl]-N-acetyl-α-D-glucosamine + a soluble [acyl-carrier protein]  (cytosol)
   Genes: CP000802_1_0184

Genes: CP000802_1_1018, CP000802_1_0185, CP000802_1_0599, CP000802_1_0182, CP000802_1_0184

Subsystem: lipid IVA biosynthesis (P. putida)